One subsystem of Path2Models BMID000000140605, a genome-scale metabolic model of Legionella pneumophila (strain Paris): 7 reactions and 7 genes.
The model assigns no subsystems; reactions are grouped by the KEGG pathway of their KEGG reaction, so a group may be only a fragment of its pathway. Arrows are two-way because the pipeline did not curate directions.

1. alpha-D-Glucose 6-phosphate ketol-isomerase, EC 5.3.1.9
   beta-D-fructofuranose 6-phosphate(2-) ⇌ alpha-D-glucose 6-phosphate(2-)  (intracellular)
   Genes: lpp0825

2. ATP:alpha-D-glucose 6-phosphotransferase, EC 2.7.1.1, 2.7.1.2
   H(+) + alpha-D-glucose 6-phosphate(2-) + ADP ⇌ ATP + alpha-D-glucose  (intracellular)
   Genes: lpp0486

3. 1,4-alpha-D-Glucan glucohydrolase, EC 3.2.1.10, 3.2.1.3
   starch + H2O ⇌ starch + alpha-D-glucose  (intracellular)
   Genes: lpp0489

4. 1,4-alpha-D-Glucan glucanohydrolase, EC 3.2.1.1
   starch ⇌ starch + H2O  (intracellular)
   Genes: lpp1641 or lpp1643

5. alpha-D-Glucose 6-phosphate phosphohydrolase, EC 3.1.3.9
   H2O + alpha-D-glucose 6-phosphate(2-) ⇌ phosphate + alpha-D-glucose  (intracellular)
   Genes: lpp0486

6. alpha,alpha-trehalose glucohydrolase, EC 3.2.1.28
   alpha,alpha-trehalose + H2O ⇌ 2 D-glucopyranose  (intracellular)
   Genes: lpp1844

7. beta-D-Glucose 1-phosphate 1,6-phosphomutase, EC 5.4.2.6
   beta-D-glucose 1-phosphate(2-) ⇌ beta-D-glucose 6-phosphate(2-)  (intracellular)
   Genes: lpp1093

Genes: lpp0825, lpp0486, lpp1844, lpp1093, lpp1641, lpp1643, lpp0489

Subsystem: Starch and sucrose metabolism